A KEGG organism pathway
Organism: Nitratidesulfovibrio vulgaris Hildenborough (Prokaryotes > Bacteria > Thermodesulfobacteriota > Nitratidesulfovibrio)
Derived from the reference map by orthology, which does not show that the pathway is active here.

## Reactions
* (Z)-But-2-ene-1,2,3-tricarboxylate <=> (2S,3R)-3-Hydroxybutane-1,2,3-tricarboxylate. (2S,3R)-3-Hydroxybutane-1,2,3-tricarboxylate <=> (Z)-But-2-ene-1,2,3-tricarboxylate + H2O (R04425, EC 4.2.1.99). Catalysed by aconitate hydratase A / 2-methylisocitrate dehydratase: DVU_1064.
* Propanoyl-CoA <=> Propionyladenylate. Propionyladenylate + CoA <=> AMP + Propanoyl-CoA (R00926, EC 6.2.1.1). Catalysed by acetyl-CoA synthetase: acs (DVU_0748), DVU_2250, DVU_2969.
* Propionyladenylate <=> Propanoate. ATP + Propanoate <=> Diphosphate + Propionyladenylate (R01354, EC 6.2.1.1). Catalysed by acetyl-CoA synthetase: acs, DVU_2250, DVU_2969.
* Propanoyl phosphate <=> Propanoyl-CoA. Propanoyl-CoA + Orthophosphate <=> Propanoyl phosphate + CoA (R00921, EC 2.3.1.8). Catalysed by phosphate acetyltransferase: pta (DVU_3029).
* Enzyme N6-(dihydrolipoyl)lysine => Enzyme N6-(lipoyl)lysine. Enzyme N6-(dihydrolipoyl)lysine + NAD+ <=> Enzyme N6-(lipoyl)lysine + NADH + H+ (R07618, EC 1.8.1.4). Catalysed by dihydrolipoyl dehydrogenase: lpdA (DVU_1423).
* Propanoate <=> Propanoyl phosphate. ATP + Propanoate <=> ADP + Propanoyl phosphate (R01353, EC 2.7.2.1). Catalysed by acetate kinase: ackA (DVU_3030).
* Acetyl-CoA => Malonyl-CoA. ATP + Acetyl-CoA + HCO3- <=> ADP + Orthophosphate + Malonyl-CoA (R00742, EC 6.4.1.2). Catalysed by acetyl-CoA carboxylase carboxyl transferase subunit alpha: DVU_2225.
* Succinate <=> Succinyl-CoA. ATP + Succinate + CoA <=> ADP + Orthophosphate + Succinyl-CoA (R00405, EC 6.2.1.5). Catalysed by succinyl-CoA synthetase alpha subunit: sucCD (DVU_2137).
* 2-Hydroxybutanoic acid <=> 2-Oxobutanoate. 2-Hydroxybutanoic acid + NAD+ <=> 2-Oxobutanoate + NADH + H+ (R01000, EC 1.1.1.27). Catalysed by L-lactate dehydrogenase: ldh (DVU_0600).
* Methylglyoxal => Hydroxyacetone. Methylglyoxal + NADPH + H+ <=> Hydroxyacetone + NADP+ (R02528, EC 1.1.1.-). Catalysed by NADP-dependent alcohol dehydrogenase: DVU_2201.

The pathway described above: Propanoate metabolism - Nitratidesulfovibrio vulgaris Hildenborough
KEGG pathway dvu00640
Class: Metabolism > Carbohydrate metabolism
